AGORA2 Salmonella enterica subsp enterica serovar Enteritidis str 648901 6 18: Tyrosine metabolism
Organism: Salmonella enterica subsp enterica serovar Enteritidis str 648901 6 18
22 reactions and 33 genes.

1. 3, 4-Dihydroxyphenylethyleneglycol:NAD+ Oxidoreductase, EC 1.1.1.1
   3,4-Dihydroxymandelaldehyde + H+ + NADH <=> 3,4-Dihydroxyphenylethyleneglycol + NAD+  (cytosol)
   Genes: WP_000864924.1 or WP_000645184.1 or SEEE1616_RS45100 or SEEE1616_RS33230 or SEEE1616_RS28145 or WP_000152558.1

2. 3-Hydroxyphenylacetate,NADH:oxygen oxidoreductase (3-hydroxylating), EC 1.14.13.3
   3-Hydroxyphenylacetate + H+ + NADH + O2 => (3,4-dihydroxyphenyl)acetate + H2O + NAD+  (cytosol)
   Genes: SEEE1616_RS39835

3. 3,4-dihydroxyphenylacetate 2,3-dioxygenase, EC 1.13.11.15
   (3,4-dihydroxyphenyl)acetate + O2 => 5-Carboxymethyl-2-hydroxymuconate semialdehyde + H+  (cytosol)
   Genes: (SEEE1616_RS46940 or WP_000516978.1) or (WP_000516978.1 or SEEE1616_RS46940)

4. 4- (2-Aminoethyl)-1, 2-Benzenediol:Oxygen Oxidoreductase (Deaminating) (Flavin-Containing), EC 1.4.3.21, 1.4.3.4, 1.4.9.2, 1.4.99.4
   Dopamine + H2O + O2 => 3,4-Dihydroxyphenylacetaldehyde + Hydrogen peroxide + Ammonium  (cytosol)
   Genes: WP_001094307.1

5. 5 carboxymethyl 2 hydroxymuconate delta isomerase, EC 5.3.3.10
   5-Carboxymethyl-2-hydroxymuconate <=> 5-Carboxy-2-oxohept-3-enedioate  (cytosol)
   Genes: SEEE1616_RS46935

6. 5 carboxy 2 oxohept 3 enedioate decarboxylation, EC 4.1.1.68
   5-Carboxy-2-oxohept-3-enedioate + H+ => 2-Hydroxyhepta-2-4-dienedioate + CO2  (cytosol)
   Genes: SEEE1616_RS34900

7. 2-hydroxyhepta-2,4-diene-1,7-dioate isomerase, EC 4.1.1.68
   2-Hydroxyhepta-2-4-dienedioate <=> 2-Oxohept-3-ene-1,7-dioate  (cytosol)
   Genes: WP_001643921.1 or SEEE1616_RS34900

8. 2-oxo-hept-3-ene-1,7-dioate hydratase, EC 4.2.1.-
   2-Oxohept-3-ene-1,7-dioate + H2O => 2,4-Dihydroxyhept-2-enedioate  (cytosol)
   Genes: WP_000884796.1 or SEEE1616_RS46930

9. 2,4-dihydroxyhept-2-ene-1,7-dioic acid aldolase, EC 4.1.2.52
   2,4-Dihydroxyhept-2-enedioate => Pyruvate + Succinic semialdehyde  (cytosol)
   Genes: SEEE1616_RS46925

10. Gentisate:oxygen 1,2-oxidoreductase (decyclizing)
   2,5-dihydroxybenzoate + O2 <=> H+ + Maleylpyruvate  (cytosol)
   Genes: SEEE1616_RS38020 or WP_000273022.1

11. 3-Maleylpyruvate cis-trans-isomerase
   Maleylpyruvate <=> 3-Fumarylpyruvate  (cytosol)
   Genes: WP_000861341.1 or WP_000969434.1

12. Arogenate dehydrogenase (NAD+), EC 1.3.1.43
   L-Arogenate + NAD+ <=> CO2 + NADH + L-tyrosine  (cytosol)
   Genes: 984230.3.2717_10_23.peg

13. 2-iminoacetate synthase
   S-Adenosyl-L-methionine + NADPH + L-tyrosine <=> 5-Deoxyadenosine + H+ + Iminoglycine + L-methionine + NADP+ + p-Cresol  (cytosol)
   Genes: 984230.3.58.peg

14. Tyrosine Transaminase, EC 2.6.1.1, 2.6.1.5, 2.6.1.57, 2.6.1.9
   2-Oxoglutarate + L-tyrosine <=> 3-(4-hydroxyphenyl)pyruvate + L-glutamate  (cytosol)
   Genes: 984230.3.1187_21.peg or 984230.3.2606_21.peg or 984230.3.282_21.peg or 984230.3.2950_16.peg or 984230.3.326_21.peg or 984230.3.3412_21.peg or 984230.3.4360_20.peg

15. 4-Hydroxyphenylpyruvate:oxygen oxidoreductase (decarboxylating)
   2 3-(4-hydroxyphenyl)pyruvate + O2 => 2 4-hydroxyphenylacetate + 2 CO2  (cytosol)
   Genes: WP_000815308.1

16. 4-hydroxyphenylacetate,nadh[c]:oxygen oxidoreductase (3-hydroxylating), EC 1.14.13.3
   4-hydroxyphenylacetate + H+ + NADH + O2 => (3,4-dihydroxyphenyl)acetate + H2O + NAD+  (cytosol)
   Genes: SEEE1616_RS39835

17. Methylamine Oxidase, EC 1.4.3.6
   H2O + methylammonium + O2 => formaldehyde + Hydrogen peroxide + Ammonium  (cytosol)
   Genes: WP_001094307.1

18. prephenate dehydrogenase, EC 1.3.1.12
   NAD+ + Prephenate => 3-(4-hydroxyphenyl)pyruvate + CO2 + NADH  (cytosol)
   Genes: 984230.3.2717_10_23.peg

19. PrephenateNADP+ oxidoreductase(decarboxylating), EC 1.3.1.13
   NADP+ + Prephenate => 3-(4-hydroxyphenyl)pyruvate + CO2 + NADPH  (cytosol)
   Genes: SEEE1616_RS39400

20. ATP:[protein]-L-tyrosine O-phosphotransferase (receptor-type)
   ATP + H+ + Protein tyrosine <=> Protein Tyrosine Phosphate + ADP  (cytosol)
   Genes: WP_001145332.1

21. Catechol O-Methyltransferase, EC 2.1.1.6
   S-Adenosyl-L-methionine + Tyramine => N-methyltyraminium + S-Adenosyl-L-homocysteine + H+  (cytosol)
   Genes: SEEE1616_RS33040

22. Tyramine:Oxygen Oxidoreductase (Deaminating) (Flavin-Containing) (Cytosol), EC 1.4.3.21, 1.4.3.4, 1.4.9.2, 1.4.99.4
   H2O + O2 + Tyramine => (4-hydroxyphenyl)acetaldehyde + Hydrogen peroxide + Ammonium  (cytosol)
   Genes: WP_001094307.1